Path2Models BMID000000142673: Porphyrin and chlorophyll metabolism
Organism: Listeria monocytogenes Finland 1998
47 reactions and 34 genes.
The model assigns no subsystems; reactions are grouped by the KEGG pathway of their KEGG reaction, so a group may be only a fragment of its pathway. Arrows are two-way because the pipeline did not curate directions.

- H2O + heme b + Farnesyl diphosphate <-> diphosphate(3-) + ferroheme o in the intracellular. protoheme IX farnesyltransferase (EC 2.5.1.-), encoded by LMLG_0371.
- ferroheme o <-> heme a in the intracellular. R07412, encoded by LMLG_0370.
- H(+) + GTP + adenosylcobinamide phosphate(1-) <-> diphosphate(3-) + adenosylcobinamide-GDP in the intracellular. R05222 (EC 2.7.7.62), encoded by LMLG_2818.
- H(+) + GMP(3-) + adenosylcobalamin <-> adenosylcobinamide-GDP + alpha-ribazole in the intracellular. R05223 (EC 2.7.8.26), encoded by LMLG_2819.
- alpha-ribazole + phosphate <-> alpha-ribazole 5'-phosphate(2-) + H2O in the intracellular. R04594 (EC 3.1.3.73), encoded by LMLG_2820.
- ATP + L-glutamate + tRNA(Glu) <-> diphosphate(3-) + AMP + L-glutamyl-tRNA(Glu) in the intracellular. L-glutamate:tRNA(Glu) ligase (AMP-forming) (EC 6.1.1.17, 6.1.1.24), encoded by LMLG_0822.
- H(+) + NADPH + L-glutamyl-tRNA(Glu) <-> (S)-4-amino-5-oxopentanoic acid zwitterion + NADP(+) + tRNA(Glu) in the intracellular. L-glutamate-semialdehyde: NADP+ oxidoreductase(L-glutamyl-tRNA(Glu)-forming) (EC 1.2.1.70), encoded by LMLG_1773.
- 5-aminolevulinate <-> (S)-4-amino-5-oxopentanoic acid zwitterion in the intracellular. (S)-4-Amino-5-oxopentanoate 4,5-aminomutase (EC 5.4.3.8), encoded by LMLG_1556 or LMLG_1777.
- H(+) + cobalt-precorrin-6A + NADPH <-> NADP(+) + cobalt-dihydro-precorrin 6 in the intracellular. R05812 (EC 1.3.1.54), encoded by LMLG_1060.
- CO(2) + S-adenosyl-L-homocysteine + cobalt-precorrin-7 <-> S-adenosyl-L-methionine + cobalt-dihydro-precorrin 6 in the intracellular. R07774 (EC 2.1.1.-), encoded by LMLG_1066.
- 2 CO(2) + 2 5'-deoxyadenosine + protoporphyrinogen(2-) + 2 L-methionine zwitterion <-> 2 S-adenosyl-L-methionine + coproporphyrinogen III(4-) in the intracellular. coproporphyrinogen-III:S-adenosyl-L-methionine oxidoreductase(decarboxylating) (EC 1.3.99.22), encoded by LMLG_2551.
- H(+) + 2 S-adenosyl-L-homocysteine + dihydrosirohydrochlorin <-> 2 S-adenosyl-L-methionine + uroporphyrinogen III(8-) in the intracellular. S-adenosyl-L-methionine:uroporphyrin-III C-methyltransferase (EC 2.1.1.107), encoded by LMLG_1059.
- H(+) + S-adenosyl-L-homocysteine + cobalt-factor III <-> S-adenosyl-L-methionine + cobalt-sirohydrochlorin in the intracellular. S-adenosyl-L-methionine:cobalt-factor-II C20-methyltransferase (EC 2.1.1.151), encoded by LMLG_1057.
- S-adenosyl-L-homocysteine + cobalt-precorrin 4 <-> S-adenosyl-L-methionine + cobalt-precorrin 3 in the intracellular. R05809 (EC 2.1.1.131), encoded by LMLG_2966.
- H(+) + S-adenosyl-L-homocysteine + cobalt-precorrin 5 <-> S-adenosyl-L-methionine + cobalt-precorrin 4 in the intracellular. cobalt-precorrin-4 methyltransferase (EC 2.1.1.133), encoded by LMLG_1064.
- H(+) + S-adenosyl-L-homocysteine + cobalt-precorrin-8X <-> S-adenosyl-L-methionine + cobalt-precorrin-7 in the intracellular. S-adenosyl-L-methionine:precorrin-7 C15-methyltransferase (C-12-decarboxylating) (EC 2.1.1.196), encoded by LMLG_1065.
- H(+) + precorrin-3A(7-) + S-adenosyl-L-homocysteine <-> S-adenosyl-L-methionine + dihydrosirohydrochlorin in the intracellular. S-adenosyl-L-methionine:precorrin-4 C20-methyltransferase (EC 2.1.1.130), encoded by LMLG_1057.
- 2 H(+) + precorrin-4(8-) + S-adenosyl-L-homocysteine <-> precorrin-3B(7-) + S-adenosyl-L-methionine in the intracellular. S-adenosyl-L-methionine:precorrin-3B C17-methyltransferase (EC 2.1.1.131), encoded by LMLG_2966.
- H(+) + precorrin-5(8-) + S-adenosyl-L-homocysteine <-> precorrin-4(8-) + S-adenosyl-L-methionine in the intracellular. S-adenosyl-L-methionine:precorrin-4 C11 methyltransferase (EC 2.1.1.133), encoded by LMLG_1064.
- 2 H(+) + S-adenosyl-L-homocysteine + cobalt-precorrin-6A <-> S-adenosyl-L-methionine + Cobalt-precorrin 5B in the intracellular. S-adenosyl-L-methionine:cobalt-precorrin-5B (C1)-methyltransferase (EC 2.1.1.195), encoded by LMLG_1067.
- H(+) + acetaldehyde + Cobalt-precorrin 5B <-> 2 H(+) + H2O + cobalt-precorrin 5 in the intracellular. cobalt-precorrin 5A acylhydrolase (EC 3.7.1.12), encoded by LMLG_1063.
- H(+) + NADH(2-) + sirohydrochlorin <-> NAD(+) + dihydrosirohydrochlorin in the intracellular. S-Adenosyl-L-methionine:uroporphyrin-III C-methyltransferase (EC 1.3.1.76, 2.1.1.107), encoded by LMLG_2812.
- H(+) + cobalt-sirohydrochlorin <-> Co(2+) + sirohydrochlorin in the intracellular. sirohydrochlorin cobalt-lyase (EC 4.99.1.3), encoded by LMLG_1058.
- H(+) + 2 H(+) + siroheme <-> Fe(2+) + sirohydrochlorin in the intracellular. S-Adenosyl-L-methionine:uroporphyrin-III C-methyltransferase (EC 4.99.1.4), encoded by LMLG_2812.
- 2 H(+) + heme b <-> Fe(2+) + Protoporphyrin in the intracellular. protoheme ferro-lyase (protoporphyrin-forming) (EC 4.99.1.1), encoded by LMLG_0866.
- 3 hydrogen peroxide + Protoporphyrin <-> protoporphyrinogen(2-) + 3 dioxygen in the intracellular. protoporphyrinogen-IX:oxygen oxidoreductase (EC 1.3.3.4), encoded by LMLG_1371.
- 2 H(+) + dioxygen + coproporphyrinogen III(4-) <-> 2 CO(2) + 2 H2O + protoporphyrinogen(2-) in the intracellular. Coproporphyrinogen:oxygen oxidoreductase(decarboxylating) (EC 1.3.3.3), encoded by LMLG_2551.
- 4 H(+) + uroporphyrinogen III(8-) <-> 4 CO(2) + coproporphyrinogen III(4-) in the intracellular. Uroporphyrinogen-III carboxy-lyase (EC 4.1.1.37), encoded by LMLG_3006.
- 4 H(+) + uroporphyrinogen I <-> 4 CO(2) + coproporphyrinogen I in the intracellular. Uroporphyrinogen I carboxy-lyase (EC 4.1.1.37), encoded by LMLG_3006.
- H(+) + O-phosphonato-L-threonine(2-) <-> CO(2) + (R)-1-ammoniopropan-2-yl phosphate(1-) in the intracellular. L-threonine-O-3-phosphate carboxy-lyase (EC 4.1.1.81), encoded by LMLG_1095.
- H(+) + ADP + adenosylcobinamide phosphate(1-) + phosphate <-> (R)-1-ammoniopropan-2-yl phosphate(1-) + ATP + adenosylcobyrate in the intracellular. adenosylcobyric acid:(R)-1-aminopropan-2-yl phosphate ligase (EC 6.3.1.10), encoded by LMLG_1069.
- 4 H(+) + 4 ADP + adenosylcobyrate + 4 L-glutamate + 4 phosphate <-> adenosylcob(III)yrinate a,c-diamide + 4 H2O + 4 ATP + 4 L-glutamine zwitterion in the intracellular. R05225 (EC 6.3.5.10), encoded by LMLG_1052.
- 2 H2O + 2 ATP + 2 L-glutamine zwitterion + hydrogenobyrinate <-> 2 H(+) + 2 ADP + 2 L-glutamate + 2 phosphate + hydrogenobyrinate a,c-diamide in the intracellular. R05224 (EC 6.3.5.9), encoded by LMLG_1070.
- 2 H(+) + 2 ADP + 2 L-glutamate + 2 phosphate + cob(II)yrinic acid a,c diamide(4-) <-> cob(II)yrinate(6-) + 2 H2O + 2 ATP + 2 L-glutamine zwitterion in the intracellular. cobyrinate:L-glutamine amido-ligase (ADP-forming) (EC 6.3.5.11), encoded by LMLG_1070.
- cob(II)yrinate(6-) <-> cobalt-precorrin-8X in the intracellular. R05814 (EC 5.4.1.2), encoded by LMLG_1068.
- H(+) + adenosylcobinamide + ADP + phosphate <-> (2R)-2-hydroxypropylammonium + ATP + adenosylcobyrate in the intracellular. adenosylcobyric acid:(R)-1-aminopropan-2-ol ligase (ADP-forming) (EC 6.3.1.10), encoded by LMLG_1069.
- H2O + adenosylcobinamide <-> (2R)-2-hydroxypropylammonium + adenosylcobyrate in the intracellular. adenosylcobinamide amidohydrolase (EC 3.5.1.90), encoded by LMLG_1069.
- Protoporphyrin + 3 Menaquinol <-> protoporphyrinogen(2-) + 3 Menaquinone in the intracellular. protoporphyrinogen IX:menaquinone oxidoreductase (EC 1.3.5.3), encoded by LMLG_1371.
- H2O + uroporphyrinogen III(8-) <-> preuroporphyrinogen(8-) in the intracellular. Hydroxymethylbilane hydro-lyase(cyclizing) (EC 4.2.1.75), encoded by LMLG_1059 or LMLG_1775.
- H2O + 4 porphobilinogen(1-) <-> 4 NH4(+) + preuroporphyrinogen(8-) in the intracellular. porphobilinogen:(4-[2-carboxyethyl]-3-[carboxymethyl]pyrrol-2-yl)methyltransferase (hydrolysing) (EC 2.5.1.61, 4.2.1.24, 4.3.1.8), encoded by LMLG_1774.
- H(+) + H(+) + precorrin-6A + NADPH <-> NADP(+) + precorrin-6B in the intracellular. precorrin-6Y:NADP+ oxidoreductase (EC 1.3.1.54), encoded by LMLG_1060.
- H(+) + 2 H2O + porphobilinogen(1-) <-> 2 5-aminolevulinate in the intracellular. 5-aminolevulinate hydro-lyase (adding 5-aminolevulinate and cyclizing; porphobilinogen-forming) (EC 4.2.1.24), encoded by LMLG_1776.
- H(+) + precorrin-8X(7-) <-> hydrogenobyrinate in the intracellular. Precorrin 8X 11,12-methylmutase (EC 5.4.1.2), encoded by LMLG_1068.
- H(+) + ATP + cob(I)alamin <-> triphosphate(4-) + adenosylcobalamin in the intracellular. ATP:cob(I)alamin Co-beta-adenosyltransferase (EC 2.5.1.17), encoded by LMLG_1080.
- H(+) + O-phosphonato-L-threonine(2-) + ADP <-> L-threonine zwitterion + ATP in the intracellular. ATP:L-threonine O-phosphotransferase (EC 2.7.1.177), encoded by LMLG_1094.
- H(+) + ADP + adenosylcobinamide phosphate(1-) <-> ATP + adenosylcobinamide in the intracellular. R05221 (EC 2.7.1.156), encoded by LMLG_2818.
- H(+) + GTP + adenosylcobinamide <-> H(+) + GDP(2-) + adenosylcobinamide phosphate(1-) in the intracellular. R06558 (EC 2.7.1.156), encoded by LMLG_2818.

Genes: LMLG_2551, LMLG_0371, LMLG_0866, LMLG_1371, LMLG_3006, LMLG_1059, LMLG_1775, LMLG_1774, LMLG_1776, LMLG_1556, LMLG_1777, LMLG_1773, LMLG_2812, LMLG_1058, LMLG_1057, LMLG_2966, LMLG_1064, LMLG_1060, LMLG_1066, LMLG_1065, LMLG_1068, LMLG_1070, LMLG_1052, LMLG_2818, LMLG_1080, LMLG_1095, LMLG_2819, LMLG_2820, LMLG_0370, LMLG_1069, LMLG_1063, LMLG_1067, LMLG_1094, LMLG_0822